4-ethylphenol degradation (anaerobic) in an organism or community that the file does not name
Subsystem of agita_genomic (mishakula-group/Dechloromonas_agitata_GSM), a genome-scale metabolic model of an organism or community that the file does not name. It holds 18 reactions and 1 gene.

1. Succinyl-CoA:acetyl-CoA C-acyltransferase (3OXCOAT), EC 2.3.1.16
   CoA-c0 + 3-Oxoadipyl-CoA-c0 → Acetyl-CoA-c0 + Succinyl-CoA-c0  (cytosol)
   Genes: NZ_KI912532_1_2268105_2269373

2. acetyl-CoA:propanoyl-CoA 2-C-acetyltransferase (ACACT10m), EC 2.3.1.16
   Acetyl-CoA-c0 + Propionyl-CoA-c0 ⇌ CoA-c0 + 2-Methylacetoacetyl-CoA-c0  (cytosol)
   Genes: NZ_KI912532_1_2268105_2269373

3. butanoyl-CoA:acetyl-CoA C-butanoyltransferase (ACACT2), EC 2.3.1.16
   Acetyl-CoA-c0 + Butyryl-CoA-c0 ⇌ CoA-c0 + 3-Oxohexanoyl-CoA-c0  (cytosol)
   Genes: NZ_KI912532_1_2268105_2269373

4. Octanoyl-CoA:acetyl-CoA C-acyltransferase (ACACT4m), EC 2.3.1.16
   Acetyl-CoA-c0 + Octanoyl-CoA-c0 ⇌ CoA-c0 + 3-Oxodecanoyl-CoA-c0  (cytosol)
   Genes: NZ_KI912532_1_2268105_2269373

5. myristoyl-CoA:acetylCoA C-myristoyltransferase (ACACT7m), EC 2.3.1.16
   Acetyl-CoA-c0 + Myristoyl-CoA-c0 ⇌ CoA-c0 + 3-Oxopalmitoyl-CoA-c0  (cytosol)
   Genes: NZ_KI912532_1_2268105_2269373

6. Decanoyl-CoA:acetyl-CoA C-acyltransferase (ACACT5r_1), EC 2.3.1.16
   Acetyl-CoA-c0 + Decanoyl-CoA-c0 ⇌ CoA-c0 + 3-Oxododecanoyl-CoA-c0  (cytosol)
   Genes: NZ_KI912532_1_2268105_2269373

7. Hexanoyl-CoA:acetyl-CoA C-acyltransferase (rxn03248_c0), EC 2.3.1.16
   Acetyl-CoA-c0 + Hexanoyl-CoA ⇌ CoA-c0 + 3-Oxooctanoyl-CoA-c0  (cytosol)
   Genes: NZ_KI912532_1_2268105_2269373

8. rxn03796 (rxn03796_c0), EC 2.3.1.16
   CoA-c0 + Benzoyl acetyl-CoA ⇌ H+-c0 + Acetyl-CoA-c0 + Benzoyl-CoA-c0  (cytosol)
   Genes: NZ_KI912532_1_2268105_2269373

9. Acyl-CoA:acetyl-CoA C-acyltransferase (KATp), EC 2.3.1.16
   Acetyl-CoA-c0 + Acyl-CoA-c0 ⇌ CoA-c0 + 3-Oxoacyl-CoA-c0  (cytosol)
   Genes: NZ_KI912532_1_2268105_2269373

10. Lauroyl-CoA:acetyl-CoA C-acyltransferase (ACACT6m), EC 2.3.1.16
   Acetyl-CoA-c0 + Lauroyl-CoA-c0 ⇌ CoA-c0 + 3-Oxotetradecanoyl-CoA-c0  (cytosol)
   Genes: NZ_KI912532_1_2268105_2269373

11. rxn07681 (rxn07681_c0), EC 2.3.1.16
   Acetyl-CoA-c0 + OPC6-CoA ⇌ CoA-c0 + 3-Oxo-OPC8-CoA  (cytosol)
   Genes: NZ_KI912532_1_2268105_2269373

12. rxn07685 (rxn07685_c0), EC 2.3.1.16
   Acetyl-CoA-c0 + OPC4-CoA ⇌ CoA-c0 + 3-Oxo-OPC6-CoA  (cytosol)
   Genes: NZ_KI912532_1_2268105_2269373

13. rxn07689 (rxn07689_c0), EC 2.3.1.16
   Acetyl-CoA-c0 + (+)-7-Isojasmonic acid CoA ⇌ CoA-c0 + 3-Oxo-OPC4-CoA  (cytosol)
   Genes: NZ_KI912532_1_2268105_2269373

14. rxn07727 (rxn07727_c0), EC 2.3.1.16
   Acetyl-CoA-c0 + (4Z,7Z,10Z,13Z,16Z,19Z)-Docosahexaenoyl-CoA ⇌ CoA-c0 + (6Z,9Z,12Z,15Z,18Z,21Z)-3-Oxotetracosahexa-6,9,12,15,18,21-enoyl-CoA  (cytosol)
   Genes: NZ_KI912532_1_2268105_2269373

15. rxn07743 (rxn07743_c0), EC 2.3.1.16
   Acetyl-CoA-c0 + (4Z,7Z,10Z,13Z,16Z)-Docosapentaenoyl-CoA ⇌ CoA-c0 + (6Z,9Z,12Z,15Z,18Z)-3-Oxotetracosapenta-6,9,12,15,18-enoyl-CoA  (cytosol)
   Genes: NZ_KI912532_1_2268105_2269373

16. 7-methyl-3-oxo-6-octenoyl-CoA:acetyl-CoA C-acyltransferase (rxn07880_c0), EC 2.3.1.16
   CoA-c0 + 7-Methyl-3-oxo-6-octenoyl-CoA ⇌ Acetyl-CoA-c0 + 5-Methylhex-4-enoyl-CoA  (cytosol)
   Genes: NZ_KI912532_1_2268105_2269373

17. 3-methylcrotonyl-CoA:acetyl-CoA C-acyltransferase (rxn07884_c0), EC 2.3.1.16
   CoA-c0 + 5-Methyl-3-oxo-4-hexenoyl-CoA ⇌ H+-c0 + Acetyl-CoA-c0 + Dimethylacryloyl-CoA-c0  (cytosol)
   Genes: NZ_KI912532_1_2268105_2269373

18. 3-ketoacyl-CoA thiolase (rxn08767_c0), EC 2.3.1.16
   CoA-c0 + 3-Oxostearoyl-CoA-c0 → H+-c0 + Acetyl-CoA-c0 + Palmitoyl-CoA-c0  (cytosol)
   Genes: NZ_KI912532_1_2268105_2269373